iJN1411final (janisshin/fitPerturbData): Cofactor and Prosthetic Group Biosynthesis  Nicotinamide Biosynthesis
Organism: Pseudomonas putida KT2440
13 reactions and 8 genes.

- L Aspartate + H2O + O2 => Hydrogen peroxide + Ammonium + Oxaloacetate in the cytosol. L aspartate oxidase (EC 1.4.3.16), encoded by PP_1426.
- L Aspartate + Ubiquinone 8 => H + Iminoaspartate + Ubiquinol 8 in the cytosol. L aspartate oxidase, encoded by PP_1426.
- Dihydroxyacetone phosphate + Iminoaspartate => 2 H2O + Phosphate + Quinolinate in the cytosol. quinolinate synthase (EC 2.5.1.72), encoded by PP_1231.
- 2 H + 5 Phospho alpha D ribose 1 diphosphate + Quinolinate => CO2 + Nicotinate D ribonucleotide + Diphosphate in the cytosol. nicotinate nucleotide diphosphorylase carboxylating (EC 2.4.2.19), encoded by PP_0787.
- ATP + H + Nicotinate D ribonucleotide <=> Deamino NAD + Diphosphate in the cytosol. nicotinate nucleotide adenylyltransferase (EC 2.7.7.18), encoded by PP_4810.
- ATP + Deamino NAD + Ammonium => AMP + H + NAD+ + Diphosphate in the cytosol. NAD synthase nh3 (EC 6.3.1.5), encoded by PP_4869.
- L Aspartate + Fumarate => H + Iminoaspartate + Succinate in the cytosol. L aspartate oxidase (EC 1.5.99), encoded by PP_1426.
- L Aspartate + O2 => H + Hydrogen peroxide + Iminoaspartate in the cytosol. L aspartate oxidase (EC 1.4.3.16), encoded by PP_1426.
- H2O + NAD+ => AMP + 2 H + NMN in the cytosol. NAD diphosphatase (EC 3.6.1.22), encoded by PP_4029.
- ATP + H + NMN => NAD+ + Diphosphate in the cytosol. nicotinamide nucleotide adenylyltransferase (EC 2.7.7.1), encoded by PP_4810.
- H2O + NMN => Ammonium + Nicotinate D ribonucleotide in the cytosol. nicotinamide nucleotide amidase (EC 3.5.1.42), no gene assigned.
- ATP + NAD+ => ADP + H + NADP+ in the cytosol. NAD kinase (EC 2.7.1.23), encoded by PP_2012.
- ATP + H2O + Nicotinate + 5 Phospho alpha D ribose 1 diphosphate => ADP + Nicotinate D ribonucleotide + Phosphate + Diphosphate in the cytosol. nicotinic acid mononucleotide pyrophosphorylase (EC 2.4.2.11), encoded by PP_4868.